AGORA2 Pseudomonas aeruginosa LESB58: Flavonoid, isoflavonoid, and polyphenol metabolism
Organism: Pseudomonas aeruginosa LESB58
28 reactions and 32 genes.
Reactions are grouped by the subsystem they have in other AGORA2 strains.

- S-Adenosyl-L-methionine + zymosterol ⇌ S-Adenosyl-L-homocysteine + Fecosterol + H+ in the cytoplasm. S-Adenosyl-L-methionine:zymosterol C-methyltransferase, encoded by PLES_RS01740 or WP_003110588.1 or WP_012613455.1.
- S-Adenosyl-L-methionine + Cycloartenol ⇌ 24-Methylenecycloartanol + S-Adenosyl-L-homocysteine + H+ in the cytoplasm. S-Adenosyl-L-methionine: Cycloartenol Methyltransferase, encoded by WP_003110588.1 or PLES_RS01740 or WP_012613455.1.
- Protein N6,N6-dimethyl-L-lysine + S-Adenosyl-L-methionine ⇌ Protein N6,N6,N6-trimethyl-L-lysine + S-Adenosyl-L-homocysteine in the cytoplasm. S-Adenosyl-L-methionine:cytochrome-c-L-lysine N6-methyltransferase, encoded by PLES_RS09830.
- S-Adenosyl-L-methionine + Calmodulin L-lysine ⇌ S-Adenosyl-L-homocysteine + Calmodulin N6-methyl-L-lysine + H+ in the cytoplasm. S-Adenosyl-L-methionine:calmodulin-L-lysine N6-methyltransferase, encoded by PLES_RS09830.
- 16-Methoxy-2,3-dihydro-3-hydroxytabersonine + S-Adenosyl-L-methionine ⇌ S-Adenosyl-L-homocysteine + Deacetoxyvindoline + H+ in the cytoplasm. S-adenosyl-L-methionine:16-methoxy-2,3-dihydro-3-hydroxytabersonine N-methyltransferase, encoded by WP_003087450.1 or PLES_RS26335 or PLES_RS19285 or WP_003146133.1.
- S-Adenosyl-L-methionine + Apigenin ⇌ Acacetin + S-Adenosyl-L-homocysteine + H+ in the cytoplasm. S-Adenosyl-L-methionine:5,7,4-trihydroxyflavone 4-O-methyltransferase, encoded by WP_012614715.1 or PLES_RS30535.
- 2,7-Dihydroxy-4-methoxyisoflavanone ⇌ Formononetin + H2O in the cytoplasm. 2,7-dihydroxy-4-methoxyisoflavanone hydro-lyase, encoded by WP_012614300.1.
- Deoxylimonate + H2O ⇌ Deoxylimononic acid D-ring-lactone + H+ in the cytoplasm. Deoxylimonate A-ring-lactonohydrolase, encoded by WP_003122122.1 or PLES_RS01560 or PLES_RS09150.
- Caffeoyl-CoA + Pelargonidin 3,5-di-beta-D-glucoside ⇌ CoA + H+ + Pelargonidin 3-glucoside 5-caffeoylglucoside in the cytoplasm. hydroxycinnamoyl-CoA:anthocyanidin 3,5-diglucoside 5-O-glucoside-6-O-hydroxycinnamoyltransferase, encoded by PLES_RS30565.
- Caffeoyl-CoA + Delphinidin 3,5-diglucoside ⇌ CoA + Delphinidin 3-glucoside 5-caffoyl-glucoside + H+ in the cytoplasm. hydroxycinnamoyl-CoA:anthocyanidin 3,5-diglucoside 5-O-glucoside-6-O-hydroxycinnamoyltransferase, encoded by PLES_RS30565.
- 4-coumaroyl-CoA(4-) + Pelargonidin 3,5-di-beta-D-glucoside ⇌ Pelargonidin 3-O-beta-D-glucoside 5-O-(6-coumaroyl-beta-D-glucoside) + CoA in the cytoplasm. hydroxycinnamoyl-CoA:anthocyanidin 3,5-diglucoside 5-O-glucoside-6-O-hydroxycinnamoyltransferase, encoded by PLES_RS30565.
- 4-coumaroyl-CoA(4-) + Delphinidin 3,5-diglucoside ⇌ Delphinidin 3-O-beta-D-glucoside 5-O-(6-coumaroyl-beta-D-glucoside) + CoA in the cytoplasm. hydroxycinnamoyl-CoA:anthocyanidin 3,5-diglucoside 5-O-glucoside-6-O-hydroxycinnamoyltransferase, encoded by PLES_RS30565.
- Caffeoyl-CoA + Cyanin ⇌ Cyanidin 3-glucoside 5-caffeoylglucoside + CoA + H+ in the cytoplasm. hydroxycinnamoyl-CoA:anthocyanidin 3,5-diglucoside 5-O-glucoside-6-O-hydroxycinnamoyltransferase, encoded by PLES_RS30565.
- 4-coumaroyl-CoA(4-) + Cyanin ⇌ Cyanidin 3-O-beta-D-glucoside 5-O-(6-coumaroyl-beta-D-glucoside) + CoA in the cytoplasm. hydroxycinnamoyl-CoA:anthocyanidin 3,5-diglucoside 5-O-glucoside-6-O-hydroxycinnamoyltransferase, encoded by PLES_RS30565.
- 2-Hydroxy-2,3-dihydrogenistein ⇌ Genistein + H2O in the cytoplasm. 2-hydroxy-2,3-dihydrogenistein hydro-lyase (genistein-forming), encoded by WP_012614300.1.
- Kievitone hydrate ⇌ H2O + Kievitone in the cytoplasm. Kievitone-hydrate hydro-lyase, encoded by PLES_RS19470 or PLES_RS18320.
- H+ + (+)-Limonene + NADPH + O2 → H2O + NADP+ + (4S,6R)-trans-Carveol in the cytoplasm. (R)-limonene,NADPH: oxygen oxidoreductase (6-hydroxylating), encoded by WP_023120405.1.
- Cinnamoyl-CoA + 2 H+ + 3 Malonyl-CoA ⇌ 4 CO2 + 4 CoA + Pinosylvin in the cytoplasm. Malonyl-CoA:cinnamoyl-CoA malonyltransferase (cyclizing), encoded by PLES_RS25830.
- anthranilate + Malonyl-CoA ⇌ CoA + N-Malonylanthranilate in the cytoplasm. Malonyl-CoA:anthranilate N-malonyltransferase, encoded by WP_003092431.1 or PLES_RS06800.
- 4-Methylcatechol + O2 ⇌ 3-Methyl-cis,cis-muconate + 2 H+ in the cytoplasm. 4-Methylcatechol:oxygen 1,2-oxidoreductase(decyclizing), encoded by PLES_RS14515 or WP_003089863.1.
- NAD+ + (R)-Mandelate ⇌ Benzoylformate + H+ + NADH in the cytoplasm. (R)-mandelate:NAD+ 2-oxidoreductase, encoded by PLES_RS09110 or PLES_RS10085 or WP_003111187.1.
- Feruloyl-CoA + Quinate ⇌ CoA + H+ + O-Feruloylquinate in the cytoplasm. Feruloyl-CoA:quinate O-(hydroxycinnamoyl)transferase, encoded by PLES_RS22645.
- O2 + Quercetin ⇌ 2-Protocatechoylphloroglucinolcarboxylate + carbon monoxide in the cytoplasm. quercetin:oxygen 2,3-oxidoreductase (decyclizing), encoded by WP_003145400.1.
- H2O + NAD+ + (R)-(+)-Citronellal ⇌ Citronellate + 2 H+ + NADH in the cytoplasm. (R)-(+)-Citronellal:NAD+ Oxidoreductase, encoded by PLES_RS10085 or PLES_RS09110 or WP_003111187.1.
- H2O + NAD+ + (S)-3,7-Dimethyloct-6-enal ⇌ Citronellate + 2 H+ + NADH in the cytoplasm. (S)-(-)-Citronellal:NAD+ Oxidoreductase, encoded by PLES_RS10085 or PLES_RS09110 or WP_003111187.1.
- 2,7,4-Trihydroxyisoflavanone ⇌ Daidzein + H2O in the cytoplasm. 2,7,4-trihydroxyisoflavanone hydro-lyase (daidzein-forming), encoded by WP_012614300.1.
- NADP+ + Thiomorpholine 3-carboxylate ⇌ 3,4-Dehydrothiomorpholine-3-carboxylate + H+ + NADPH in the cytoplasm. thiomorpholine-3-carboxylate:NADP+ 5,6-oxidoreductase, encoded by WP_003089470.1 or PLES_RS15295 or PLES_RS08375 or WP_003082483.1.
- NAD+ + Thiomorpholine 3-carboxylate ⇌ 3,4-Dehydrothiomorpholine-3-carboxylate + H+ + NADH in the cytoplasm. thiomorpholine-3-carboxylate:NAD+ 5,6-oxidoreductase, encoded by WP_003082483.1 or PLES_RS08375 or PLES_RS15295 or WP_003089470.1.